CHCC5614 (Chrats-Melkonian/mi_cheese): Transport, Outer Membrane
Organism: an organism or community that the file does not name
8 reactions and 2 genes.
The model file names no subsystems; reactions are grouped by the subsystem or pathway that their identifiers have in BiGG, VMH, KEGG or MetaCyc, so a group may be only a fragment of its pathway.

1. Ketogluconate transport via diffusion  extracellular to periplasm (2DHGLCNtex)
   2-Dehydro-D-gluconate [extracellular space] <=> 2-Dehydro-D-gluconate [periplasm]

2. 3,4DHBZt2 (3_4DHBZt2)
   3,4-Dihydroxybenzoate [extracellular space] <=> 3,4-Dihydroxybenzoate [periplasm]

3. Arsenate transporter (extracellular to periplasm) (ASO4tex)
   Arsenate [extracellular space] <=> Arsenate [periplasm]

4. Fe-enterobactin transport via ton system (extracellular) (FEENTERtonex)
   Fe-enterobactin [extracellular space] + H+ [periplasm] => H+ [cytosol] + Fe-enterobactin [periplasm]

5. 4-hydroxyphenylacetate transport via diffusion (extracellular to periplasm) (HPAtex)
   4-Hydroxyphenylacetate [extracellular space] <=> 4-Hydroxyphenylacetate [periplasm]
   Genes: CHCC5614_ID_8_13

6. Protoheme transport irreversible out via diffusion (periplasm to extracellular) (PHEMEtiex)
   Protoheme [periplasm] => Protoheme [extracellular space]

7. Salmochelin S4 Fe III transport via ton system extracellular (SALCHS4FEtonex)
   H+ [periplasm] + Salmochelin-S4-Fe-III [extracellular space] => H+ [cytosol] + Salmochelin-S4-Fe-III [periplasm]
   Genes: CHCC5614_ID_1_25

8. Uridine transport via diffusion (extracellular to periplasm) (URItex)
   Uridine [extracellular space] <=> Uridine [periplasm]

Genes: CHCC5614_ID_8_13, CHCC5614_ID_1_25